One subsystem of Path2Models BMID000000140501, a genome-scale metabolic model of Streptococcus thermophilus (strain CNRZ 1066): 4 reactions and 8 genes.
The model assigns no subsystems; reactions are grouped by the KEGG pathway of their KEGG reaction, so a group may be only a fragment of its pathway. Arrows are two-way because the pipeline did not curate directions.

1. dTDP-6-deoxy-L-talose:NADP+ 4-oxidoreductase, EC 1.1.1.133, 1.1.1.134
   H(+) + dTDP-4-dehydro-6-deoxy-L-mannose(2-) + NADPH ⇌ NADP(+) + dTDP-6-deoxy-beta-L-mannose  (intracellular)
   Genes: str1483 or MetaCyc_GHWB_1239_MONOMER or MetaCyc_GHWB_1469_MONOMER

2. dTDP-4-dehydro-6-deoxy-D-glucose 3,5-epimerase, EC 5.1.3.13
   dTDP-4-dehydro-6-deoxy-L-mannose(2-) ⇌ dTDP-4-dehydro-6-deoxy-alpha-D-glucose  (intracellular)
   Genes: str1243 or MetaCyc_GHWB_1239_MONOMER

3. dTDPglucose 4,6-hydro-lyase, EC 4.2.1.46
   H2O + dTDP-4-dehydro-6-deoxy-alpha-D-glucose ⇌ dTDP-alpha-D-glucose  (intracellular)
   Genes: str1242 or MetaCyc_GHWB_1238_MONOMER

4. dTTP:alpha-D-glucose-1-phosphate thymidylyltransferase, EC 2.7.7.24, 2.7.7.33
   H(+) + diphosphate(3-) + dTDP-alpha-D-glucose ⇌ H(+) + dTTP(3-) + alpha-D-glucose 1-phosphate(2-)  (intracellular)
   Genes: str1244 or MetaCyc_GHWB_1240_MONOMER

Subsystem: Polyketide sugar unit biosynthesis